A KEGG organism pathway
Organism: Brucella anthropi ATCC 49188 (Prokaryotes > Bacteria > Alphaproteobacteria > Brucella)
The steps and any description are KEGG's general ones. This genome's genes are matched to them by orthology.

[Reaction sequence 1]
(1) D-Galactonate => 2-Dehydro-3-deoxy-D-galactonate. D-Galactonate <=> 2-Dehydro-3-deoxy-D-galactonate + H2O (R03033, EC 4.2.1.6). Catalysed by galactonate dehydratase: Oant_3341.
(2) 2-Dehydro-3-deoxy-D-galactonate => 2-Dehydro-3-deoxy-6-phospho-D-galactonate. ATP + 2-Dehydro-3-deoxy-D-galactonate <=> ADP + 2-Dehydro-3-deoxy-6-phospho-D-galactonate (R03387, EC 2.7.1.58). Catalysed by 2-dehydro-3-deoxygalactonokinase: Oant_1422.
(3) 2-Dehydro-3-deoxy-6-phospho-D-galactonate => D-Glyceraldehyde 3-phosphate. 2-Dehydro-3-deoxy-6-phospho-D-galactonate <=> Pyruvate + D-Glyceraldehyde 3-phosphate (R01064, EC 4.1.2.21). Catalysed by 2-dehydro-3-deoxyphosphogalactonate aldolase: Oant_1423.
(4) D-Glyceraldehyde 3-phosphate => 3-Phospho-D-glyceroyl phosphate. D-Glyceraldehyde 3-phosphate + Orthophosphate + NAD+ <=> 3-Phospho-D-glyceroyl phosphate + NADH + H+ (R01061, EC 1.2.1.12). Catalysed by glyceraldehyde 3-phosphate dehydrogenase (phosphorylating): Oant_1189.
(5) 3-Phospho-D-glyceroyl phosphate => 3-Phospho-D-glycerate. ATP + 3-Phospho-D-glycerate <=> ADP + 3-Phospho-D-glyceroyl phosphate (R01512, EC 2.7.2.3). Catalysed by phosphoglycerate kinase: Oant_1187.

[Reaction sequence 2 (genes listed for only part of it)]
(1) D-Galactose <=> alpha-D-Galactose (R10619, EC 5.1.3.3). Catalysed by aldose 1-epimerase: Oant_2369.
(2) alpha-D-Galactose => alpha-D-Galactose 1-phosphate. Reaction R01092. No gene is listed for this step.
(3) alpha-D-Galactose 1-phosphate + UDP-glucose <=> UDP-alpha-D-galactose + D-Glucose 1-phosphate. Reaction R00955. No gene is listed for this step.
(4) UDP-alpha-D-galactose <=> UDP-glucose. UDP-glucose <=> UDP-alpha-D-galactose (R00291, EC 5.1.3.2). Catalysed by UDP-glucose 4-epimerase: Oant_2149.

[Further reactions]
  Galactitol => D-Tagatose. Galactitol + NAD+ <=> D-Tagatose + NADH + H+ (R02928, EC 1.1.1.16). Catalysed by galactitol 2-dehydrogenase / sorbitol dehydrogenase: Oant_3850.
  D-Tagatose <=> D-Tagatose 6-phosphate. ATP + D-Tagatose <=> ADP + D-Tagatose 6-phosphate (R02927, EC 2.7.1.101). Catalysed by tagatose kinase: Oant_0289.
  D-Tagatose 6-phosphate <=> D-Fructose 6-phosphate (R11623, EC 5.1.3.40). Catalysed by D-tagatose 6-phosphate 4-epimerase: Oant_0288.
  Galactitol => Galactitol 1-phosphate. Galactitol + Protein N(pi)-phospho-L-histidine <=> Galactitol 1-phosphate + Protein histidine (R05570, EC 2.7.1.200). Catalysed by galactitol PTS system EIIA component: Oant_4120; galactitol PTS system EIIB component: Oant_4121; galactitol PTS system EIIC component: Oant_4119.
  D-Galactose => D-Galactono-1,4-lactone. D-Galactose + NAD+ <=> D-Galactono-1,4-lactone + NADH + H+ (R01094, EC 1.1.1.48). Catalysed by D-galactose 1-dehydrogenase: Oant_1420.
  D-Galactose => D-Galactono-1,4-lactone. D-Galactose + NADP+ <=> D-Galactono-1,4-lactone + NADPH + H+ (R01097, EC 1.1.1.48). Catalysed by D-galactose 1-dehydrogenase: Oant_1420.
  alpha-D-Glucose <=> alpha-D-Glucose 6-phosphate. ATP + alpha-D-Glucose <=> ADP + alpha-D-Glucose 6-phosphate (R01786, EC 2.7.1.2). Catalysed by glucokinase: Oant_1332.
  D-Glucose 1-phosphate <=> UDP-glucose. UTP + D-Glucose 1-phosphate <=> Diphosphate + UDP-glucose (R00289, EC 2.7.7.9). Catalysed by UTP--glucose-1-phosphate uridylyltransferase: Oant_4272.
  D-Glucose 1-phosphate <=> alpha-D-Glucose 6-phosphate (R00959, EC 5.4.2.2). Catalysed by phosphoglucomutase: Oant_0065.

[Compounds on the reference map, across all species]
UDP-glucose; D-Glucose; UDP-alpha-D-galactose; D-Fructose 6-phosphate; Sucrose; D-Fructose; D-Glucose 1-phosphate; Glycerone phosphate; Glycerol; D-Glyceraldehyde 3-phosphate; D-Galactose; myo-Inositol; D-Mannose; Lactose; alpha-D-Glucose; alpha-D-Galactose 1-phosphate; Raffinose; D-Glyceraldehyde; alpha-D-Glucose 6-phosphate; D-Sorbitol; D-Tagatose; D-Galactonate; alpha-D-Galactose; D-Tagatose 6-phosphate; D-Galactose 6-phosphate; N-Acetyl-D-galactosamine; 2-Dehydro-3-deoxy-D-galactonate; alpha-D-Galactosyl-(1->3)-1D-myo-inositol; 2-Dehydro-3-deoxy-6-phospho-D-galactonate; Stachyose; Galactitol; D-Galactosamine; D-Galactono-1,5-lactone; D-Galactono-1,4-lactone; UDP-alpha-D-galactofuranose; D-Tagatose 1,6-bisphosphate; Lactose 6'-phosphate; Melibiitol; Epimelibiose; 3-beta-D-Galactosyl-sn-glycerol; Melibiose; D-Gal alpha 1->6D-Gal alpha 1->6D-Glucose; Galactan; Galactitol 1-phosphate; N-Acetyl-D-galactosamine 6-phosphate; D-Galactosamine 6-phosphate

The pathway described above: Galactose metabolism - Brucella anthropi ATCC 49188
KEGG pathway oan00052
Class: Metabolism > Carbohydrate metabolism

[Modules complete in this genome]
  Galactonate degradation, De Ley-Doudoroff pathway, galactonate => glycerate-3P (M00552)

[Related pathways]
  Glycolysis / Gluconeogenesis; Pentose phosphate pathway; Pentose and glucuronate interconversions; Fructose and mannose metabolism; Amino sugar and nucleotide sugar metabolism
